One subsystem of 16bestgem Thalassiosira pseudonana, a genome-scale metabolic model of Thalassiosira pseudonana: 4 reactions and 37 genes.

- a ubiquinol [cytosol] + 2 an oxidized c-type cytochrome [extracellular] => 2 H+ [extracellular] + a ubiquinone [cytosol] + 2 a reduced c-type cytochrome [extracellular]. ubiquinol cytochrome c reductase, encoded by (THAPSDRAFT_32914) or (THAPSDRAFT_261904) or (THAPSDRAFT_264051) or (THAPSDRAFT_bd466) or (THAPSDRAFT_bd466 and THAPSDRAFT_bd467) or (THAPSDRAFT_23111) or (THAPSDRAFT_260816) or (THAPSDRAFT_264322) or (THAPSDRAFT_42867).
- 8 H+ [cytosol] + dioxygen [cytosol] + 4 a reduced c-type cytochrome [extracellular] => 4 H+ [extracellular] + 2 H2O [cytosol] + 4 an oxidized c-type cytochrome [extracellular]. CYTOCHROME-C-OXIDASE-RXN, encoded by (THAPSDRAFT_11756) or (THAPSDRAFT_31113) or (THAPSDRAFT_35982) or (THAPSDRAFT_23960).
- H+ + a ubiquinone + NADH => a ubiquinol + NAD+ in the cytosol. NADH dehydrogenase (ubiquinone-8 ), encoded by (THAPSDRAFT_38261) or (THAPS_35642) or (THAPSDRAFT_8838) or (THAPSDRAFT_23249) or (THAPSDRAFT_34739) or (THAPS_6704) or (THAPSDRAFT_24653) or (THAPSDRAFT_26002) or (THAPSDRAFT_687) or (THAPSDRAFT_6361 and THAPSDRAFT_38312) or (THAPSDRAFT_36673) or (THAPSDRAFT_25692) or (THAPSDRAFT_21599) or (THAPSDRAFT_38602) or (THAPSDRAFT_36673 and THAPSDRAFT_38312 and THAPSDRAFT_6361 and THAPSDRAFT_687) or (THAPSDRAFT_2653) or (THAPSDRAFT_29850) or (THAPSDRAFT_735) or (THAPSDRAFT_24132).
- a ubiquinone + succinate => a ubiquinol + fumarate in the cytosol. succinate dehydrogenase flavoprotein subunit, encoded by (THAPSDRAFT_9849) or (THAPSDRAFT_32945) or (THAPSDRAFT_42475) or (THAPSDRAFT_270145) or (THAPSDRAFT_269017).

Subsystem: aerobic respiration II (cytochrome c) (yeast)